thioredoxin pathway in Setaria italica
Subsystem of Setaria_italica_SEED_model (dengxiao01/model_contorl), a genome-scale metabolic model of Setaria italica. It holds 3 reactions and 3 genes.
The model file names no subsystems; reactions are grouped by the subsystem or pathway that their identifiers have in BiGG, VMH, KEGG or MetaCyc, so a group may be only a fragment of its pathway.

- NADPH + Ox-Thioredoxin -> NADP + H+ + Red-Thioredoxin in the cytosol_0. NADPH thioredoxin reductase (EC 1.8.1.9), encoded by Si007183m or Si029424m or Si017132m.
- NADPH + Ox-Thioredoxin -> NADP + H+ + Red-Thioredoxin in the stroma_0. NADPH thioredoxin reductase d0 (EC 1.8.1.9), encoded by Si007183m or Si029424m or Si017132m.
- NADPH + Ox-Thioredoxin -> NADP + H+ + Red-Thioredoxin in the mitochondria_0. NADPH thioredoxin reductase m0 (EC 1.8.1.9), encoded by Si007183m or Si029424m or Si017132m.